1287066.3 (emmamglass/PATHGENN), a genome-scale metabolic model of Enterococcus faecalis DENG1: subsystems with one or two reactions
The model file names no subsystems; reactions are grouped by the subsystem or pathway that their identifiers have in BiGG, VMH, KEGG or MetaCyc, so a group may be only a fragment of its pathway.
Gene identifiers with a prefix, such as amyc:CU254_15790, appear to be sequence matches in KEGG and can belong to other species.

Caprolactam degradation
1. epsilon-Caprolactone lactonohydrolase, EC 3.1.1.-, 3.1.1.17
   2-Oxepanone + H2O => 6-Hydroxyhexanoate + H+  (cytosol)
   Genes: amyc:CU254_15790 or msq:BKP64_01670 or lmoi:VV02_16325 or gim:F1728_26430 or lmoi:VV02_08280

Steroid hormone biosynthesis
1. Estrone 3-sulfate sulfohydrolase, EC 3.1.6.1, 3.1.6.2
   Estrone 3-sulfate + H2O => Estrone + Sulfate + H+  (cytosol)
   Genes: vir:X953_15095

pyruvate fermentation to acetate and lactate I
1. Pyruvate Dehydrogenase, EC 1.2.1.-, 1.2.1.M10, 1.2.4.1
   CoA + NAD + Pyruvate <=> Acetyl-CoA + NADH + CO2  (cytosol)
   Genes: efa:EF1353 or efa:EF1354 or efa:EF1355 or efs:EFS1_1417 or efl:EF62_1807

N-Glycan biosynthesis
1. GDPmannose:dolichyl-phosphate O-beta-D-mannosyltransferase, EC 2.4.1.83
   GDP-mannose + Dolichyl phosphate + H+ <=> Dolichyl phosphate D-mannose + GDP  (cytosol)
   Genes: mag:amb1082 or kbs:EPA93_22615

Styrene degradation
1. rxn03704, EC 1.13.11.2
   O2 + 3-Vinylcatechol => 2-Hydroxy-6-oxoocta-2,4,7-trienoate + H+  (cytosol)
   Genes: efl:EF62_2759 or efa:EF0656
2. Acrylamidase, EC 3.5.1.4
   Acrylamide + H2O => Acrylate + NH3  (cytosol)
   Genes: efl:EF62_0069 or lagg:B0E33_10030 or vei:Veis_0353 or spm:spyM18_2055 or efn:DENG_00786

Phenylpropanoid biosynthesis
1. Beta-D-Glucosyl-2-Coumarinate Glucohydrolase, EC 3.2.1.21
   beta-D-Glucosyl-2-coumarinate + H2O <=> 2-Coumarinate + beta-D-Glucose  (cytosol)
   Genes: noa:BKM31_32915 or efn:DENG_01383
2. S-Adenosyl-L-Methionine:Caffeoyl-Coa 3-O-Methyltransferase, EC 2.1.1.104
   5-Hydroxyferuloyl-CoA + S-Adenosyl-L-methionine <=> Sinapoyl-CoA + S-Adenosyl-homocysteine + H+  (cytosol)
   Genes: mhd:Marky_1547

Biosynthesis of unsaturated fatty acids
1. rxn07573, EC 1.1.1.-
   3-Oxostearoyl-CoA + NADPH + H+ <=> 3-Hydroxystearoyl-CoA + NADP  (cytosol)
   Genes: efa:EF1667 or efn:DENG_01953 or efa:EF2881 or mpli:E1742_00135

Clavulanic acid biosynthesis
1. clavulanate:NADP+ oxidoreductase
   Clavulanate-9-aldehyde + NADPH + H+ <=> Clavulanate + NADP  (cytosol)
   Genes: svi:Svir_33490

glycerol degradation V
1. Phosphoenolpyruvate:glycerone phosphotransferase, EC 2.7.1.121
   Phosphoenolpyruvate + Glycerone => Pyruvate + Glycerone-phosphate  (cytosol)
   Genes: efa:EF1361 or rhr:CKA34_20025 or cai:Caci_1098 or efa:EF1360 or efn:DENG_01519

Histidine metabolism
1. Imidazole acetaldehyde:NAD+ oxidoreductase, EC 1.2.1.3
   Imidazole acetaldehyde + H2O + NAD <=> 4-Imidazoleacetate + NADH + 2 H+  (cytosol)
   Genes: efl:EF62_0622

superpathway of (Kdo)2-lipid A biosynthesis
1. D-Arabinose-5-Phosphate Aldose-Ketose-Isomerase, EC 5.3.1.13
   D-Ribulose5-phosphate <=> D-Arabinose5-phosphate  (cytosol)
   Genes: pig:EGT29_04010

Aminoacyl-tRNA biosynthesis
1. Glu-Trna(Gln):L-Glutamine Amido-Ligase(Adp-Forming), EC 6.3.5.7
   Glu-tRNA(Gln) + H2O + ATP + L-Glutamine <=> Gln-tRNA(Gln) + ADP + Phosphate + L-Glutamate + H+  (cytosol)
   Genes: efn:DENG_00774 or efa:EF0724 or ert:EUR_22340 or efa:EF0726
2. Asp-tRNA(Asn):L-glutamine amido-ligase (ADP-forming), EC 6.3.5.6
   Asn-tRNA(Asn) + ADP + Phosphate + L-Glutamate + 2 H+ <=> Asp-tRNA(Asn) + H2O + ATP + L-Glutamine  (cytosol)
   Genes: efn:DENG_00774 or efa:EF0724 or ert:EUR_22340 or efa:EF0726

base-degraded thiamine salvage
1. 4-amino-5-aminomethyl-2-methylpyrimidine aminohydrolase, EC 3.5.99.2
   NH3 + Toxopyrimidine => (4-amino-2-methylpyrimidin-5-yl)methanaminium + H2O + H+  (cytosol)
   Genes: efl:EF62_2919

molybdenum cofactor biosynthesis
1. ATP:molybdopterin adenylyltransferase, EC 2.7.7.75
   Molybdopterin + ATP <=> 5'-O-{[({[(5aR,8R,9aR)-2-amino-4-oxo-6-sulfanyl-7-sulfido-3,5,5a,8,9a,10-hexahydro-4H-pyrano[3,2-g]pteridin-8-yl]methoxy}phosphinato)oxy]phosphinato}adenosine + PPi  (cytosol)
   Genes: efn:DENG_01557 or lua:D4A81_10525
2. Adenylyl-Molybdopterin:Molybdate Molybdate Transferase (Amp-Forming), EC 2.10.1.1
   Molybdate + H+ + 5'-O-{[({[(5aR,8R,9aR)-2-amino-4-oxo-6-sulfanyl-7-sulfido-3,5,5a,8,9a,10-hexahydro-4H-pyrano[3,2-g]pteridin-8-yl]methoxy}phosphinato)oxy]phosphinato}adenosine <=> Mo-molybdopterin + H2O + AMP  (cytosol)
   Genes: iva:Isova_2221 or efn:DENG_01553 or dsa:Desal_3184 or aai:AARI_04680

citrate lyase activation
1. Atp:3'-Dephospho-Coa 5-Triphosphoribosyltransferase, EC 2.4.2.52, 2.7.8.25
   Dephospho-CoA + ATP <=> 2'-(5''-triphosphoribosyl)-3'-dephospho-CoA + Adenine  (cytosol)
   Genes: auh:AWM75_07060 or lrt:LRI_0444 or efl:EF62_0374

Glycosphingolipid biosynthesis - ganglio series
1. N-Acetyl-D-galactosaminyl-(N-acetylneuraminyl)-D-galactosyl-D- glucosylceramide N-acetylhexosaminohydrolase, EC 3.2.1.52
   GM2 + H2O <=> GM3 + N-Acetyl-beta-D-galactosamine  (cytosol)
   Genes: vig:BKP57_05100 or efl:EF62_0497

superpathway of seleno-compound metabolism
1. O3-Acetyl-L-serine acetate-lyase (adding hydrogen sulfide), EC 2.5.1.47
   O-Acetyl-L-serine + Selenide <=> Selenocysteine + Acetate  (cytosol)
   Genes: efl:EF62_0678 or efa:EF1584

ribose phosphorylation
1. D-Ribose Pyranase, EC 5.-.-.-, 5.4.99.-, 5.4.99.62
   Ribose <=> beta-D-Ribofuranose  (cytosol)
   Genes: efl:EF62_0047

Lipoic acid metabolism
1. ATP:lipoate adenylyltransferase, EC 2.7.7.63
   (R)-Lipoic acid + ATP => PPi + Lipoyl-AMP  (cytosol)
   Genes: plh:VT85_09320 or efl:EF62_1018 or efa:EF2741
2. rxn07585, EC 2.7.7.63
   Lipoyl-AMP + Apoprotein <=> Protein N6-(lipoyl)lysine + AMP + 2 H+  (cytosol)
   Genes: plh:VT85_09320 or efl:EF62_1018 or efa:EF2741

S-methyl-5'-thioadenosine degradation III
1. S-Methyl-5'-Thioadenosine Amidohydrolase, EC 3.5.4.31
   5-Methylthioadenosine + H2O + H+ <=> 5'-Deoxy-5'-methylthioinosine + NH3  (cytosol)
   Genes: efn:DENG_01368 or barc:AOA65_0827

superpathway of cytosolic glycolysis (plants), pyruvate dehydrogenase and TCA cycle
1. 2-Oxoglutarate dehydrogenase complex, EC 1.2.1.M9, 1.2.4.2, 1.8.1.4
   NAD + CoA + 2-Oxoglutarate <=> Succinyl-CoA + NADH + CO2  (cytosol)
   Genes: efs:EFS1_1417 or efl:EF62_1807

beta-alanine biosynthesis II
1. Propionate--Coa Ligase, EC 6.2.1.1, 6.2.1.17
   ATP + CoA + Propionate => PPi + AMP + H+ + Propionyl-CoA  (cytosol)
   Genes: msv:Mesil_1587 or llm:llmg_0627

unsaturated, even numbered fatty acid beta-oxidation
1. Atech2, EC 4.2.1.119, 4.2.1.17, 4.2.1.55
   3-Hydroxybutanoyl-CoA <=> H2O + Crotonyl-CoA  (cytosol)
   Genes: dex:HWD60_13890

lactose degradation II
1. 3-Ketolactose Hydrolase, EC 3.2.1.23
   3-Ketolactose + H2O <=> 3-Keto-beta-D-galactose + beta-D-Glucose  (cytosol)
   Genes: pmw:B2K_29645 or tep:TepRe1_0750

Biosynthesis of ansamycins
1. 1-deoxy-1-imino-D-erythrose 4-phosphate synthase, EC 2.2.1.1
   Aminofructose 6-phosphate + ribose-5-phosphate <=> Iminoerythrose 4-phosphate + Sedoheptulose7-phosphate  (cytosol)
   Genes: efd:EFD32_1324 or apv:Apar_0129

Carbon fixation in photosynthetic organisms
1. Transketolase, Putative, EC 2.2.1.1
   D-fructose-6-phosphate + Glyceraldehyde3-phosphate <=> D-Erythrose4-phosphate + D-Xylulose5-phosphate  (cytosol)
   Genes: efd:EFD32_1324 or apv:Apar_0129
2. Sedoheptulose 1,7-Bisphosphate D-Glyceraldehyde-3-Phosphate-Lyase, EC 4.1.2.-, 4.1.2.13
   Glycerone-phosphate + D-Erythrose4-phosphate <=> Sedoheptulose 1,7-bisphosphate  (cytosol)
   Genes: efn:DENG_01312

cyanate degradation
1. Carbonic acid hydro-lyase, EC 4.2.1.1
   H+ + H2CO3 <=> H2O + CO2  (cytosol)
   Genes: alg:AQULUS_11450 or psni:NIBR502771_16695 or fsy:FsymDg_3559 or efa:EF1711

C5-Branched dibasic acid metabolism
1. Itaconate--CoA ligase (ADP-forming), EC 6.2.1.5
   Itaconate + ATP + CoA <=> Itaconyl-CoA + ADP + Phosphate  (cytosol)
   Genes: asc:ASAC_1072

Carbon fixation pathways in prokaryotes
1. Propanoyl-Coa:Nadp+ 2-Oxidoreductase, Nucleus, EC 1.3.1.-, 1.3.1.84
   NADP + Propionyl-CoA <=> NADPH + H+ + Acrylyl-CoA  (cytosol)
   Genes: efl:EF62_2815

enterobacterial common antigen biosynthesis
1. Udp-N-Acetyl-D-Glucosamine:Undecaprenyl-Phosphate N-Acetyl-D-Glucosamine Phosphotransferase, EC 2.7.8.33
   UDP-N-acetylglucosamine + Undecaprenylphosphate <=> Undecaprenyl diphospho N-acetyl-glucosamine + UMP  (cytosol)
   Genes: efa:EF2198

Naphthalene degradation
1. Alcohol:Nad+ Oxidoreductase, EC 1.1.1.1
   (2-Naphthyl)methanol + NAD <=> 2-Naphthaldehyde + NADH + H+  (cytosol)
   Genes: btw:BF38_4662 or efn:DENG_00115 or efl:EF62_1273
2. 1-Hydroxymethylnaphthalene:Nad+ Oxidoreductase, EC 1.1.1.1
   1-Naphthalenemethanol + NAD <=> 1-Naphthaldehyde + NADH + H+  (cytosol)
   Genes: btw:BF38_4662 or efn:DENG_00115 or efl:EF62_1273

Retinol metabolism
1. Retinol Dehydrogenase, EC 1.1.1.1, 1.1.1.105
   Retinol + NAD <=> Retinal + NADH + H+  (cytosol)
   Genes: btw:BF38_4662 or efn:DENG_00115 or rxy:Rxyl_2457

Butirosin and neomycin biosynthesis
1. FMNH2:NAD+ oxidoreductase, EC 1.5.1.-, 1.5.1.29, 1.5.1.39
   NAD + FMNH2 <=> NADH + FMN + H+  (cytosol)
   Genes: ljf:FI9785_1677 or lde:LDBND_1905
2. FMN reductase, EC 1.5.1.-, 1.5.1.29, 1.5.1.38
   NADPH + FMN + H+ <=> NADP + FMNH2  (cytosol)
   Genes: efi:OG1RF_10953

Synthesis and degradation of ketone bodies
1. Hydroxymethylglutaryl Coa Synthase, Mitochondrial, EC 2.3.3.10, 4.1.3.5
   Acetoacetyl-CoA + H2O + Acetyl-CoA => CoA + H+ + HMG-CoA  (cytosol)
   Genes: efn:DENG_01523

sulfide oxidation III (persulfide dioxygenase)
1. S-sulfanylglutathione:oxygen oxidoreductase, EC 1.13.11.18
   S-Sulfanylglutathione + H2O + O2 => GSH + H+ + Sulfite  (cytosol)
   Genes: mali:EYF70_29050

Penicillin and cephalosporin biosynthesis
1. Cephalosporin-C acetylhdrolase, EC 3.1.1.41
   Cephalosporin C + H2O <=> Deacetylcephalosporin C + Acetate + H+  (cytosol)
   Genes: efa:EF1236

Lipopolysaccharide biosynthesis
1. CTP:3-deoxy-D-manno-octulosonate cytidylyltransferase, EC 2.7.7.38
   KDO + CTP => CMP-KDO + PPi + H+  (cytosol)
   Genes: lyj:FKV23_08795

poly(ribitol phosphate) wall teichoic acid biosynthesis I (B. subtilis)
1. Udp-N-Acetyl-D-Mannosamine:N-Acetyl-Beta-D-Glucosaminyldiphosphoundecaprenol Beta-1,4-N-Acetylmannosaminyltransferase, EC 2.4.1.187
   Undecaprenyl diphospho N-acetyl-glucosamine + UDP-N-acetyl-D-mannosamine => N-Acetyl-beta-D-mannosaminyl-1,4-N-acetyl-D- glucosaminyldiphosphoundecaprenol + UDP  (cytosol)

iron reduction and absorption
1. RXN-9458.ce
   2 Fe2+ [extracellular] => 2 Fe2+ [cytosol]

superpathway of phospholipid biosynthesis I (bacteria)
1. Acyl-Coa:Sn-Glycerol-3-Phosphate 1-O-Acyltransferase, EC 2.3.1.15
   strcoa + Glycerol-3-phosphate => CoA + 1-octadecanoyl-sn-glycerol 3-phosphate  (cytosol)

rubber biosynthesis
1. Farnesyl Diphosphate:Isopentenyl Diphosphate Farnesyl Cistransferase, EC 2.5.1.-
   Isopentenyldiphosphate + Farnesyldiphosphate => trans,trans,cis-Geranylgeranyl diphosphate + PPi + H+  (cytosol)

vanillin biosynthesis I
1. RXN-8871, EC 3.5.1.-
   H2O + 4-Coumarate => p-Hydroxybenzaldehyde + Acetate  (cytosol)

L-lysine biosynthesis I
1. L-Aspartate-4-Semialdehyde Hydro-Lyase (Adding Pyruvate And Cyclizing), EC 4.2.1.52
   Pyruvate + L-Aspartate4-semialdehyde => Dihydrodipicolinate + 2 H2O + H+  (cytosol)

superpathway of fatty acid biosynthesis initiation (E. coli)
1. Malonyl-[Acyl-Carrier-Protein] Carboxy-Lyase, EC 2.3.1.-, 2.3.1.41, 4.1.1.-
   Malonyl-acyl-carrierprotein- => CO2 + Acetyl-ACP  (cytosol)

heptadecane biosynthesis
1. Stearate-[Acyl-Carrier-Protein] Ligase, EC 6.2.1.20
   ATP + ocdca + ACP => Octadecanoyl-ACP + PPi + AMP + 2 H+  (cytosol)

C4 photosynthetic carbon assimilation cycle, NAD-ME type
1. L-alanine transport via diffusion (extracellular to periplasm)
   L-Alanine [extracellular] => L-Alanine [cytosol]
2. L-aspartate transport via diffusion (extracellular to periplasm)
   L-Aspartate [extracellular] => L-Aspartate [cytosol]